Terpenoid backbone biosynthesis in Agrobacterium tumefaciens str Cherry 2E 2 2
Subsystem of AGORA2 Agrobacterium tumefaciens str Cherry 2E 2 2, a genome-scale metabolic model of Agrobacterium tumefaciens str Cherry 2E 2 2, version 2.01. It holds 17 reactions and 8 genes.

reaction | equation | compartment | EC | gene rule | PMID
DXPS: 1-deoxy-D-xylulose 5-phosphate synthase | Glyceraldehyde 3-phosphate + H+ + Pyruvate → CO2 + 1-deoxy-D-xylulose 5-phosphate | cytosol | 4.1.3.37 | 1281779.3.1720.peg | -
DXPRIr: 1-deoxy-D-xylulose reductoisomerase, reversible | 1-deoxy-D-xylulose 5-phosphate + H+ + NADPH ⇌ 2-C-methyl-D-erythritol 4-phosphate + NADP+ | cytosol | 1.1.1.267 | H009_RS09150 | -
MEPCT: 2-C-methyl-D-erythritol 4-phosphate cytidylyltransferase | 2-C-methyl-D-erythritol 4-phosphate + CTP + H+ → 4-(cytidine 5-diphospho)-2-C-methyl-D-erythritol + Diphosphate | cytosol | 2.7.7.60 | H009_RS09570 | -
CDPMEK: 4-(cytidine 5-diphospho)-2-C-methyl-D-erythritol kinase | 4-(cytidine 5-diphospho)-2-C-methyl-D-erythritol + ATP → 2-phospho-4-(cytidine 5-diphospho)-2-C-methyl-D-erythritol + ADP + H+ | cytosol | 2.7.1.148 | H009_RS00655 | -
MECDPS: 2-C-methyl-D-erythritol 2,4-cyclodiphosphate synthase | 2-phospho-4-(cytidine 5-diphospho)-2-C-methyl-D-erythritol → 2-C-methyl-D-erythritol 2,4-cyclodiphosphate + CMP | cytosol | 4.6.1.12 | H009_RS09570 | -
MECDPDH2: 2C-methyl-D-erythritol 2,4 cyclodiphosphate dehydratase | 2-C-methyl-D-erythritol 2,4-cyclodiphosphate + NADH → 1-hydroxy-2-methyl-2-(E)-butenyl 4-diphosphate + H2O + NAD+ | cytosol | 1.17.7.1 | H009_RS04635 | -
DMPPS: 1-hydroxy-2-methyl-2-(E)-butenyl 4-diphosphate reductase (dmpp) | 1-hydroxy-2-methyl-2-(E)-butenyl 4-diphosphate + H+ + NADH → Dimethylallyl diphosphate + H2O + NAD+ | cytosol | 1.17.1.2 | H009_RS08490 | -
DMPPS2r: 4-hydroxy-3-methylbut-2-enyl diphosphate reductase (NADP), reversible | 1-hydroxy-2-methyl-2-(E)-butenyl 4-diphosphate + H+ + NADPH ⇌ Dimethylallyl diphosphate + H2O + NADP+ | cytosol | 1.17.1.2 | H009_RS08490 | -
IPDPS: 1-hydroxy-2-methyl-2-(E)-butenyl 4-diphosphate reductase (ipdp) | 1-hydroxy-2-methyl-2-(E)-butenyl 4-diphosphate + H+ + NADH → H2O + Isopentenyl diphosphate + NAD+ | cytosol | 1.17.1.2 | H009_RS08490 | -
HETT: all-trans-Heptaprenyltransferase | all-trans-Heptaprenyl diphosphate + Isopentenyl diphosphate → all-trans-Octaprenyl diphosphate + Diphosphate | cytosol | 2.5.1.90 | - | -
HEXTT: trans-hexaprenyltranstransferase | all-trans-Hexaprenyl diphosphate + Isopentenyl diphosphate → all-trans-Heptaprenyl diphosphate + Diphosphate | cytosol | 2.5.1.30 | - | -
IPFPHS: Hexaprenyl-pyrophosphate-synthase | Farnesyl diphosphate + 3 Isopentenyl diphosphate → all-trans-Hexaprenyl diphosphate + 3 Diphosphate | cytosol | 2.5.1.83 | - | -
IPDPS2: isopentenyl-diphosphateNAD(P)+ oxidoreductase | 1-hydroxy-2-methyl-2-(E)-butenyl 4-diphosphate + H+ + NADPH → H2O + Isopentenyl diphosphate + NADP+ | cytosol | 1.17.1.2 | H009_RS08490 | -
GGT: geranylgeranyltransferase | 2 2-trans,6-trans,10-trans-geranylgeranyl diphosphate(3-) ⇌ Prephytoene diphosphate + Diphosphate | cytosol | 2.5.1.32 | H009_RS24735 | -
PPHTDK: geranylgeranyltransferase | Prephytoene diphosphate ⇌ Phytoene + Diphosphate | cytosol | 2.5.1.32 | H009_RS24735 | -
PPHTDT: geranylgeranyltransferase | Prephytoene diphosphate ⇌ 15-cis-Phytoene + Diphosphate | cytosol | 2.5.1.32 | H009_RS24735 | -
SDPNPT: solanesyl-diphosphate:4-hydroxybenzoate nonaprenyltransferase | 4-hydroxybenzoate + all-trans-Nonaprenyl diphosphate; solanesyl diphosphate ⇌ Nonaprenyl-4-hydroxybenzoate + Diphosphate | cytosol | - | H009_RS00760 | -

Genes: H009_RS00655, H009_RS08490, H009_RS09150, 1281779.3.1720.peg, H009_RS24735, H009_RS04635, H009_RS09570, H009_RS00760